Plant polysaccharide degradation in Bacteroides sp 2 1 7
Subsystem of AGORA2 Bacteroides sp 2 1 7, a genome-scale metabolic model of Bacteroides sp 2 1 7, version 2.01. It holds 6 reactions and 4 genes.

reaction | equation | compartment | EC | gene rule | PMID
arabinotriose arabinosidase, periplasmatic | Arabinotriose + 2 H2O => 3 L-arabinose | periplasm | - | - | -
a-galactosidase (stachyose) | H2O + Stachyose <=> D-Galactose + Raffinose | cytosol | 3.2.1.22 | 457388.5.peg.2928 or 457388.5.peg.4144 | -
Raffinose galactohydrolase | H2O + Raffinose => D-Galactose + Sucrose | cytosol | 3.2.1.22 | 457388.5.peg.2928 or 457388.5.peg.4144 | -
sucrose hydrolyzing enzyme | H2O + Sucrose => D-Fructose + D-glucose | cytosol | 3.2.1.26 | 457388.5.peg.1566 | -
raffinose hydrolyzing enzyme | H2O + Raffinose => D-Fructose + Melibiose | cytosol | 3.2.1.26 | 457388.5.peg.194 | -
a-galactosidase (melibiose) | H2O + Melibiose => D-Galactose + D-glucose | cytosol | 3.2.1.22 | 457388.5.peg.2928 or 457388.5.peg.4144 | -

Genes: 457388.5.peg.2928, 457388.5.peg.4144, 457388.5.peg.194, 457388.5.peg.1566